Cardiolipin Biosynthesis CL(13:0/14:0/17:0/i-18:0) (SMP0225579)

Organism: Homo sapiens
Category: Metabolite Pathway / Metabolic

Description
Cardiolipin (CL) is an important component of the inner mitochondrial membrane where it constitutes about 20% of the total lipid composition. It is essential for the optimal function of numerous enzymes that are involved in mitochondrial energy metabolism (Wikipedia). Cardiolipin biosynthesis occurs mainly in the mitochondria, but there also exists an alternative synthesis route for CDP-diacylglycerol that takes place in the endoplasmic reticulum. This second route may supplement this pathway. All membrane-localized enzymes are coloured dark green in the image. First, dihydroxyacetone phosphate (or glycerone phosphate) from glycolysis is used by the cytosolic enzyme glycerol-3-phosphate dehydrogenase [NAD(+)] to synthesize sn-glycerol 3-phosphate. Second, the mitochondrial outer membrane enzyme glycerol-3-phosphate acyltransferase esterifies an acyl-group to the sn-1 position of sn-glycerol 3-phosphate to form 1-acyl-sn-glycerol 3-phosphate (lysophosphatidic acid or LPA). Third, the enzyme 1-acyl-sn-glycerol-3-phosphate acyltransferase converts LPA into phosphatidic acid (PA or 1,2-diacyl-sn-glycerol 3-phosphate) by esterifying an acyl-group to the sn-2 position of the glycerol backbone. PA is then transferred to the inner mitochondrial membrane to continue cardiolipin synthesis. Fourth, magnesium-dependent phosphatidate cytidylyltransferase catalyzes the conversion of PA into CDP-diacylglycerol. Fifth, CDP-diacylglycerol--glycerol-3-phosphate 3-phosphatidyltransferase synthesizes phosphatidylglycerophosphate (PGP). Sixth, phosphatidylglycerophosphatase and protein-tyrosine phosphatase dephosphorylates PGP to form phosphatidylglycerol (PG). Last, cardiolipin synthase catalyzes the synthesis of cardiolipin by transferring a phosphatidyl group from a second CDP-diacylglycerol to PG. It requires a divalent metal cation cofactor.

References
PMID 16678169, PMID 21173190, PMID 22409430, PMID 18238778, PMID 16460752, PMID 24549054, PMID 7772607, PMID 14702039, PMID 17974005